One subsystem of AGORA2 Enterococcus faecalis TX2141, a genome-scale metabolic model of Enterococcus faecalis TX2141, version 2.01: 18 reactions and 2 genes.

1. Hydrolysis of L-alanyl-L-aspartate, EC 3.4.11.23
   L-alanyl-L-aspartate + H2O ⇌ L-alanine + L-aspartate  (cytosol)
   Genes: HMPREF9495_RS04245 or HMPREF9495_RS12385

2. Hydrolysis of L-alanyl-L-glutamine, EC 3.4.11.23
   L-alanyl-L-glutamine + H2O ⇌ L-alanine + L-glutamine  (cytosol)
   Genes: HMPREF9495_RS04245 or HMPREF9495_RS12385

3. Hydrolysis of L-alanyl-L-glutamate, EC 3.4.11.23
   L-alanyl-L-glutamate + H2O ⇌ L-alanine + L-glutamate  (cytosol)
   Genes: HMPREF9495_RS04245 or HMPREF9495_RS12385

4. Hydrolysis of L-alanylglycine, EC 3.4.11.23
   L-alanylglycine + H2O ⇌ L-alanine + Glycine  (cytosol)
   Genes: HMPREF9495_RS04245 or HMPREF9495_RS12385

5. Hydrolysis of L-alanyl-L-histidine, EC 3.4.11.23
   L-alanyl-L-histidine + H2O ⇌ L-alanine + L-histidine  (cytosol)
   Genes: HMPREF9495_RS04245 or HMPREF9495_RS12385

6. Hydrolysis of L-alanyl-L-leucine, EC 3.4.11.23
   L-alanyl-L-leucine + H2O ⇌ L-alanine + L-leucine  (cytosol)
   Genes: HMPREF9495_RS04245 or HMPREF9495_RS12385

7. Hydrolysis of L-alanyl-L-threonine, EC 3.4.11.23
   L-alanyl-L-threonine + H2O ⇌ L-alanine + L-threonine  (cytosol)
   Genes: HMPREF9495_RS04245 or HMPREF9495_RS12385

8. Hydrolysis of L-methionyl-L-alanine, EC 3.4.11.23
   H2O + L-methionyl-L-alanine ⇌ L-alanine + L-methionine  (cytosol)
   Genes: HMPREF9495_RS04245 or HMPREF9495_RS12385

9. Hydrolysis of Glycyl-L-methionine, EC 3.4.11.23
   Glycyl-L-methionine + H2O ⇌ Glycine + L-methionine  (cytosol)
   Genes: HMPREF9495_RS04245 or HMPREF9495_RS12385

10. Hydrolysis of Glycyl-L-asparagine, EC 3.4.11.23
   Glycyl-L-asparagine + H2O ⇌ L-asparagine + Glycine  (cytosol)
   Genes: HMPREF9495_RS04245 or HMPREF9495_RS12385

11. Hydrolysis of Glycyl-L-aspartate, EC 3.4.11.23
   Glycyl-L-aspartate + H2O ⇌ L-aspartate + Glycine  (cytosol)
   Genes: HMPREF9495_RS04245 or HMPREF9495_RS12385

12. Hydrolysis of Glycyl-L-glutamine, EC 3.4.11.23
   Glycyl-L-glutamine + H2O ⇌ L-glutamine + Glycine  (cytosol)
   Genes: HMPREF9495_RS04245 or HMPREF9495_RS12385

13. Hydrolysis of Glycyl-L-glutamate, EC 3.4.11.23
   Glycyl-L-glutamate + H2O ⇌ L-glutamate + Glycine  (cytosol)
   Genes: HMPREF9495_RS04245 or HMPREF9495_RS12385

14. Hydrolysis of Glycylleucine, EC 3.4.11.2
   Glycylleucine + H2O ⇌ Glycine + L-leucine  (cytosol)
   Genes: HMPREF9495_RS04245 or HMPREF9495_RS12385

15. Hydrolysis of Glycylphenylalanine, EC 3.4.11.2
   Glycylphenylalanine + H2O ⇌ Glycine + L-phenylalanine  (cytosol)
   Genes: HMPREF9495_RS04245 or HMPREF9495_RS12385

16. Hydrolysis of Prolylglycine, EC 3.4.13.18
   Glycylproline + H2O ⇌ Glycine + L-proline  (cytosol)
   Genes: HMPREF9495_RS04245 or HMPREF9495_RS12385

17. Hydrolysis of Glycyl-L-tyrosine, EC 3.4.11.23
   Glycyl-L-tyrosine + H2O ⇌ Glycine + L-tyrosine  (cytosol)
   Genes: HMPREF9495_RS04245 or HMPREF9495_RS12385

18. Gly-Cys aminopeptidase
   Gly-Cys + H2O → L-cysteine + Glycine  (cytosol)
   Genes: HMPREF9495_RS04245 or HMPREF9495_RS12385

Subsystem: Peptide metabolism